One carbon pool by folate in Dehalococcoides sp. (strain VS)
Subsystem of Path2Models BMID000000140274, a genome-scale metabolic model of Dehalococcoides sp. (strain VS). It holds 18 reactions and 18 genes.
The model assigns no subsystems; reactions are grouped by the KEGG pathway of their KEGG reaction, so a group may be only a fragment of its pathway. Arrows are two-way because the pipeline did not curate directions.

- H(+) + (6R)-5,10-methylenetetrahydrofolate + dUMP + NADPH <=> dTMP + NADP(+) + (6S)-5,6,7,8-tetrahydrofolate in the intracellular. 5,10-methylenetetrahydrofolate,NADPH:dUMP C-methyltransferase (EC 2.1.1.148), encoded by DhcVS_1265 or MetaCyc_GJ8J_1233_MONOMER. KEGG R06613.
- (6R)-5,10-methylenetetrahydrofolate + dUMP <=> dTMP + dihydrofolate(2-) in the intracellular. 5,10-Methylenetetrahydrofolate:dUMP C-methyltransferase (EC 2.1.1.45), encoded by DhcVS_723 or MetaCyc_GJ8J_698_MONOMER. KEGG R02101.
- H(+) + dihydrofolate(2-) + NADPH <=> NADP(+) + (6S)-5,6,7,8-tetrahydrofolate in the intracellular. 5,6,7,8-tetrahydrofolate:NADP+ oxidoreductase (EC 1.5.1.3), no gene assigned. KEGG R00939.
- (6R)-5,10-methylenetetrahydrofolate + NADP(+) <=> (6R)-5,10-methenyltetrahydrofolate + NADPH in the intracellular. 5,10-methylenetetrahydrofolate:NADP+ oxidoreductase (EC 1.5.1.5), encoded by DhcVS_606 or MetaCyc_GJ8J_584_MONOMER. KEGG R01220.
- H2O + (6R)-5,10-methenyltetrahydrofolate <=> H(+) + 10-formyltetrahydrofolate(2-) in the intracellular. 5,10-Methenyltetrahydrofolate 5-hydrolase (decyclizing) (EC 3.5.4.9, 6.3.4.3), encoded by DhcVS_606 or MetaCyc_GJ8J_584_MONOMER. KEGG R01655.
- 10-formyltetrahydrofolate(2-) + 5-amino-1-(5-phospho-D-ribosyl)imidazole-4-carboxamide(2-) <=> 5-formamido-1-(5-phospho-D-ribosyl)imidazole-4-carboxamide(2-) + (6S)-5,6,7,8-tetrahydrofolate in the intracellular. 10-Formyltetrahydrofolate:5'-phosphoribosyl-5-amino-4-imidazolecarboxamide formyltransferase (EC 2.1.2.3), encoded by DhcVS_1199 or DhcVS_609 or MetaCyc_GJ8J_1169_MONOMER. KEGG R04560.
- (6R)-5,10-methylenetetrahydrofolate + H2O + glycine <=> L-serine + (6S)-5,6,7,8-tetrahydrofolate in the intracellular. 5,10-Methylenetetrahydrofolate:glycine hydroxymethyltransferase (EC 2.1.2.1), encoded by DhcVS_378 or MetaCyc_GJ8J_156_MONOMER or MetaCyc_GJ8J_361_MONOMER. KEGG R00945.
- H2O + 10-formyltetrahydrofolate(2-) <=> H(+) + formate + (6S)-5,6,7,8-tetrahydrofolate in the intracellular. 10-Formyltetrahydrofolate amidohydrolase (EC 3.5.1.10), encoded by DhcVS_1023 or MetaCyc_GJ8J_996_MONOMER. KEGG R00944.
- ATP + formate + (6S)-5,6,7,8-tetrahydrofolate <=> 10-formyltetrahydrofolate(2-) + ADP + phosphate in the intracellular. Formate:tetrahydrofolate ligase (ADP-forming) (EC 3.5.4.9, 6.3.4.3), encoded by DhcVS_609 or DhcVS_1199 or MetaCyc_GJ8J_587_MONOMER. KEGG R00943.
- (6S)-5,6,7,8-tetrahydrofolate + N-formylmethionyl-tRNA(fMet) <=> 10-formyltetrahydrofolate(2-) + Met-tRNA(Met) in the intracellular. 10-Formyltetrahydrofolate:L-methionyl-tRNA N-formyltransferase (EC 2.1.2.9), encoded by DhcVS_1524. KEGG R03940.
- H(+) + N(2)-formyl-N(1)-(5-phospho-D-ribosyl)glycinamide(2-) + (6S)-5,6,7,8-tetrahydrofolate <=> 10-formyltetrahydrofolate(2-) + N(1)-(5-phospho-D-ribosyl)glycinamide(1-) in the intracellular. 10-Formyltetrahydrofolate:5'-phosphoribosylglycinamide formyltransferase (EC 2.1.2.2), encoded by DhcVS_1199 or DhcVS_609 or MetaCyc_GJ8J_717_MONOMER. KEGG R04325.
- D-alanine zwitterion + (6R)-5,10-methylenetetrahydrofolate + H2O <=> 2-methylserine zwitterion + (6S)-5,6,7,8-tetrahydrofolate in the intracellular. 5,10-Methylenetetrahydrofolate:D-alanine 2-hydroxymethyltransferase (EC 2.1.2.7), encoded by DhcVS_378. KEGG R01225.
- NH4(+) + dihydrolipoylprotein + (6R)-5,10-methylenetetrahydrofolate <=> (6S)-5,6,7,8-tetrahydrofolate + S(8)-aminomethyldihydrolipoylprotein in the intracellular. S-aminomethyldihydrolipoylprotein:(6S)-tetrahydrofolate aminomethyltransferase (ammonia-forming) (EC 2.1.2.10), encoded by DhcVS_378. KEGG R04125.
- H(+) + 5-methyltetrahydrofolate(2-) + dimethyl sulfide <=> trimethylsulfonium + (6S)-5,6,7,8-tetrahydrofolate in the intracellular. Trimethylsulfonium:tetrahydrofolate N-methyltransferase (EC 2.1.1.19), no gene assigned. KEGG R02573.
- L-methionine zwitterion + (6S)-5,6,7,8-tetrahydrofolate <=> homocysteine zwitterion + 5-methyltetrahydrofolate(2-) in the intracellular. 5-Methyltetrahydrofolate:L-homocysteine S-methyltransferase (EC 2.1.1.13, 2.1.1.14), encoded by MetaCyc_GJ8J_439_MONOMER. KEGG R00946.
- H(+) + NADH(2-) + (6R)-5,10-methylenetetrahydrofolate <=> 5-methyltetrahydrofolate(2-) + NAD(+) in the intracellular. 5-methyltetrahydrofolate:NAD+ oxidoreductase (EC 1.5.1.20), no gene assigned. KEGG R07168.
- 2 H(+) + 2 reduced ferredoxin + (6R)-5,10-methylenetetrahydrofolate <=> 2 oxidized ferredoxin + 5-methyltetrahydrofolate(2-) in the intracellular. 5-methyltetrahydrofolate:ferredoxin oxidoreductase (EC 1.5.7.1), no gene assigned. KEGG R01217.
- (6R)-5,10-methylenetetrahydrofolate + NAD(+) <=> NADH(2-) + (6R)-5,10-methenyltetrahydrofolate in the intracellular. 5,10-methylenetetrahydrofolate:NAD+ oxidoreductase (EC 1.5.1.15, 1.5.1.5), encoded by DhcVS_606 or MetaCyc_GJ8J_584_MONOMER. KEGG R01218.

Genes: DhcVS_1199, DhcVS_609, MetaCyc_GJ8J_1169_MONOMER, DhcVS_1265, MetaCyc_GJ8J_1233_MONOMER, DhcVS_723, MetaCyc_GJ8J_698_MONOMER, DhcVS_378, MetaCyc_GJ8J_156_MONOMER, MetaCyc_GJ8J_361_MONOMER, DhcVS_1023, MetaCyc_GJ8J_996_MONOMER, DhcVS_606, MetaCyc_GJ8J_584_MONOMER, DhcVS_1524, MetaCyc_GJ8J_587_MONOMER, MetaCyc_GJ8J_717_MONOMER, MetaCyc_GJ8J_439_MONOMER